A KEGG organism pathway
Organism: Achromobacter seleniivolatilans (Prokaryotes > Bacteria > Betaproteobacteria > Achromobacter) (part 8 of 9)
The steps and any description are KEGG's general ones. This genome's genes are matched to them by orthology.

Further reactions:
Thiamin diphosphate <=> Thiamin triphosphate. Thiamin diphosphate + ADP <=> Thiamin triphosphate + AMP (R11319, EC 2.7.4.3). Catalysed by adenylate kinase: adk.
1-Phosphatidyl-D-myo-inositol <=> Inositol 1-phosphate. 1-Phosphatidyl-D-myo-inositol + H2O <=> Inositol 1-phosphate + 1,2-Diacyl-sn-glycerol (R03332, EC 3.1.4.3). Catalysed by phospholipase C: RAS12_09955, RAS12_12855, RAS12_15505.
Inositol 1-phosphate <=> myo-Inositol. Inositol 1-phosphate + H2O <=> myo-Inositol + Orthophosphate (R01185, EC 3.1.3.25). Catalysed by myo-inositol-1(or 4)-monophosphatase: RAS12_00940, RAS12_17955.
2-Polyprenyl-6-methoxyphenol <=> 2-Polyprenyl-6-methoxy-1,4-benzoquinone. 2-Polyprenyl-6-methoxyphenol + Oxygen <=> 2-Polyprenyl-6-methoxy-1,4-benzoquinone + H2O (R08773, EC 1.14.13.-). Catalysed by 2-octaprenyl-6-methoxyphenol hydroxylase: RAS12_17105.
2-Polyprenyl-6-methoxy-1,4-benzoquinone <=> 2-Polyprenyl-3-methyl-6-methoxy-1,4-benzoquinone. 2-Polyprenyl-6-methoxy-1,4-benzoquinone + S-Adenosyl-L-methionine <=> 2-Polyprenyl-3-methyl-6-methoxy-1,4-benzoquinone + S-Adenosyl-L-homocysteine (R08774). Catalysed by demethylmenaquinone methyltransferase / 2-methoxy-6-polyprenyl-1,4-benzoquinol methylase: ubiE.
2-Polyprenyl-3-methyl-6-methoxy-1,4-benzoquinone <=> 2-Polyprenyl-3-methyl-5-hydroxy-6-methoxy-1,4-benzoquinone. 2-Polyprenyl-3-methyl-6-methoxy-1,4-benzoquinone + Reduced acceptor + Oxygen <=> 2-Polyprenyl-3-methyl-5-hydroxy-6-methoxy-1,4-benzoquinone + Acceptor + H2O (R08775, EC 1.14.13.-). Catalysed by 3-demethoxyubiquinol 3-hydroxylase: coq7.
Links Ubiquinol and Ubiquinone. 2 Ubiquinol + Oxygen + 4 H+ <=> 2 Ubiquinone + 2 H2O + 4 H+ (R11325, EC 7.1.1.7). Catalysed by cytochrome bd ubiquinol oxidase subunit I: RAS12_17175, RAS12_23355, RAS12_26110; cytochrome bd ubiquinol oxidase subunit II: RAS12_17170, cydB (RAS12_23360), cydB (RAS12_26105).
Links Ubiquinol and Ubiquinone. 2 Ubiquinol + Oxygen + 8 H+ <=> 2 Ubiquinone + 2 H2O + 8 H+ (R11335, EC 7.1.1.3). Catalysed by cytochrome o ubiquinol oxidase subunit II: cyoA (RAS12_00340), cyoA (RAS12_27610), cyoA (RAS12_28120); cytochrome o ubiquinol oxidase subunit I: cyoB (RAS12_00335), cyoB (RAS12_27605), cyoB (RAS12_28115).
meso-2,6-Diaminoheptanedioate <=> UDP-N-acetylmuramoyl-L-alanyl-gamma-D-glutamyl-meso-2,6-diaminopimelate. ATP + UDP-N-acetylmuramoyl-L-alanyl-D-glutamate + meso-2,6-Diaminoheptanedioate <=> ADP + Orthophosphate + UDP-N-acetylmuramoyl-L-alanyl-gamma-D-glutamyl-meso-2,6-diaminopimelate (R02788, EC 6.3.2.13). Catalysed by MurE/MurF fusion protein: murF (RAS12_18095).
UDP-N-acetylmuramoyl-L-alanyl-gamma-D-glutamyl-meso-2,6-diaminopimelate <=> UDP-N-acetylmuramoyl-L-alanyl-D-glutamyl-6-carboxy-L-lysyl-D-alanyl-D-alanine. ATP + UDP-N-acetylmuramoyl-L-alanyl-gamma-D-glutamyl-meso-2,6-diaminopimelate + D-Alanyl-D-alanine <=> ADP + Orthophosphate + UDP-N-acetylmuramoyl-L-alanyl-D-glutamyl-6-carboxy-L-lysyl-D-alanyl-D-alanine (R04617, EC 6.3.2.10). Catalysed by MurE/MurF fusion protein: murF.
UDP-N-acetylmuramoyl-L-alanyl-D-glutamyl-6-carboxy-L-lysyl-D-alanyl-D-alanine <=> Undecaprenyl-diphospho-N-acetylmuramoyl-L-alanyl-D-glutamyl-meso-2,6-diaminopimeloyl-D-alanyl-D-alanine. UDP-N-acetylmuramoyl-L-alanyl-D-glutamyl-6-carboxy-L-lysyl-D-alanyl-D-alanine + di-trans,poly-cis-Undecaprenyl phosphate <=> UMP + Undecaprenyl-diphospho-N-acetylmuramoyl-L-alanyl-D-glutamyl-meso-2,6-diaminopimeloyl-D-alanyl-D-alanine (R05630, EC 2.7.8.13). Catalysed by phospho-N-acetylmuramoyl-pentapeptide-transferase: mraY (RAS12_18090).
Undecaprenyl-diphospho-N-acetylmuramoyl-L-alanyl-D-glutamyl-meso-2,6-diaminopimeloyl-D-alanyl-D-alanine <=> Undecaprenyl-diphospho-N-acetylmuramoyl-(N-acetylglucosamine)-L-alanyl-D-glutamyl-meso-2,6-diaminopimeloyl-D-alanyl-D-alanine. Undecaprenyl-diphospho-N-acetylmuramoyl-L-alanyl-D-glutamyl-meso-2,6-diaminopimeloyl-D-alanyl-D-alanine + UDP-N-acetyl-alpha-D-glucosamine <=> Undecaprenyl-diphospho-N-acetylmuramoyl-(N-acetylglucosamine)-L-alanyl-D-glutamyl-meso-2,6-diaminopimeloyl-D-alanyl-D-alanine + UDP (R05032, EC 2.4.1.227). Catalysed by UDP-N-acetylglucosamine--N-acetylmuramyl-(pentapeptide) pyrophosphoryl-undecaprenol N-acetylglucosamine transferase: murG (RAS12_18075).
D-Glucuronolactone <=> D-Glucarate. D-Glucuronolactone + NAD+ + 2 H2O <=> D-Glucarate + NADH + H+ (R02957, EC 1.2.1.3). Catalysed by aldehyde dehydrogenase (NAD+): RAS12_10165, RAS12_25985.
5-Dehydro-4-deoxy-D-glucarate <=> 2,5-Dioxopentanoate. 5-Dehydro-4-deoxy-D-glucarate <=> 2,5-Dioxopentanoate + H2O + CO2 (R02279, EC 4.2.1.41). Catalysed by 5-dehydro-4-deoxyglucarate dehydratase: kdgD (RAS12_07875), kdgD (RAS12_07920).
2,5-Dioxopentanoate <=> 2-Oxoglutarate. 2,5-Dioxopentanoate + NAD+ + H2O <=> 2-Oxoglutarate + NADH + H+ (R11768, EC 1.2.1.-). Catalysed by alpha-ketoglutaric semialdehyde dehydrogenase: RAS12_20005.
5-Dehydro-4-deoxy-D-glucarate <=> 2-Hydroxy-3-oxopropanoate. 5-Dehydro-4-deoxy-D-glucarate <=> Pyruvate + 2-Hydroxy-3-oxopropanoate (R02754, EC 4.1.2.20). Catalysed by 2-dehydro-3-deoxyglucarate aldolase: garL.
3-Dehydro-L-gulonate <=> 3-Dehydro-L-gulonate 6-phosphate. 3-Dehydro-L-gulonate + ATP <=> 3-Dehydro-L-gulonate 6-phosphate + ADP (R07127, EC 2.7.1.53). Catalysed by L-xylulokinase: RAS12_04495.
L-Xylulose <=> L-Xylulose 5-phosphate. ATP + L-Xylulose <=> ADP + L-Xylulose 5-phosphate (R01901, EC 2.7.1.53). Catalysed by L-xylulokinase: RAS12_04495.
Indole-3-acetaldehyde <=> Indole-3-acetate. Indole-3-acetaldehyde + NAD+ + H2O <=> Indole-3-acetate + NADH + H+ (R02678, EC 1.2.1.3). Catalysed by aldehyde dehydrogenase (NAD+): RAS12_10165, RAS12_25985.
(Indol-3-yl)acetamide <=> Indole-3-acetate. (Indol-3-yl)acetamide + H2O <=> Indole-3-acetate + Ammonia (R03096, EC 3.5.1.4). Catalysed by amidase: RAS12_03750, RAS12_04585, RAS12_12875, RAS12_29905.
3-Indoleacetonitrile <=> Indole-3-acetate. 3-Indoleacetonitrile + 2 H2O <=> Indole-3-acetate + Ammonia (R03093, EC 3.5.5.1). Catalysed by nitrilase: RAS12_16400.
Benzoyl-CoA <=> Benzoate. ATP + Benzoate + CoA <=> AMP + Diphosphate + Benzoyl-CoA (R01422, EC 6.2.1.25). Catalysed by benzoate-CoA ligase: RAS12_29140.
4-Hydroxybenzoyl-CoA <=> 4-Hydroxybenzoate. 4-Hydroxybenzoyl-CoA + H2O <=> 4-Hydroxybenzoate + CoA (R01301, EC 3.1.2.23). Catalysed by 4-hydroxybenzoyl-CoA thioesterase: RAS12_19135.
Phenylacetyl-CoA <=> Phenylacetic acid. Phenylacetyl-CoA + H2O <=> Phenylacetic acid + CoA (R09840, EC 3.1.2.-). Catalysed by acyl-CoA thioesterase: paaI (RAS12_14315).
3,4-Dihydroxyphenylacetaldehyde <=> 3,4-Dihydroxyphenylacetate. 3,4-Dihydroxyphenylacetaldehyde + NAD+ + H2O <=> 3,4-Dihydroxyphenylacetate + NADH + H+ (R03300, EC 1.2.1.39). Catalysed by phenylacetaldehyde dehydrogenase: RAS12_12605.
L-Formylkynurenine <=> Formylanthranilate. L-Formylkynurenine + H2O <=> Formylanthranilate + L-Alanine (R03936, EC 3.7.1.3). Catalysed by kynureninase: kynU.
Formylanthranilate <=> Anthranilate. Formylanthranilate + H2O <=> Formate + Anthranilate (R00988, EC 3.5.1.9). Catalysed by arylformamidase: kynB.
Anthranilate <=> L-Kynurenine. L-Kynurenine + H2O <=> Anthranilate + L-Alanine (R00987, EC 3.7.1.3). Catalysed by kynureninase: kynU.
3-Hydroxyanthranilate <=> Cinnavalininate. 2 3-Hydroxyanthranilate + 4 Oxygen <=> Cinnavalininate + 2 Superoxide + 2 Hydrogen peroxide + 2 H+ (R02670, EC 1.11.1.6). Catalysed by catalase: RAS12_08800, RAS12_21755.
Nicotinate D-ribonucleotide <=> Nicotinate. Nicotinate D-ribonucleotide + Diphosphate + ADP + Orthophosphate <=> Nicotinate + 5-Phospho-alpha-D-ribose 1-diphosphate + ATP + H2O + H+ (R01724, EC 6.3.4.21). Catalysed by nicotinate phosphoribosyltransferase: pncB (RAS12_15440).
Nicotinate D-ribonucleotide <=> Deamino-NAD+. Deamino-NAD+ + H2O <=> AMP + Nicotinate D-ribonucleotide (R03004, EC 3.6.1.22). Catalysed by NAD+ diphosphatase: nudC (RAS12_05940).
Nicotinate D-ribonucleotide <=> Nicotinate D-ribonucleoside. Nicotinate D-ribonucleotide + H2O <=> Nicotinate D-ribonucleoside + Orthophosphate (R03346, EC 3.1.3.5). Catalysed by 5'-nucleotidase: RAS12_25155; 5'/3'-nucleotidase: surE.
NAD+ <=> NADP+. ATP + NAD+ <=> ADP + NADP+ (R00104, EC 2.7.1.23). Catalysed by NAD+ kinase: RAS12_16710.
NAD+ <=> Nicotinamide. NAD+ + Histone N6-acetyl-L-lysine + H2O <=> Nicotinamide + Histone-L-lysine + O-Acetyl-ADP-ribose + H+ (R10633, EC 2.3.1.286). Catalysed by NAD-dependent protein deacetylase/lipoamidase: RAS12_01060.
NAD+ <=> Nicotinamide. NAD+ + Protein N6-acetyl-L-lysine + H2O <=> Nicotinamide + Protein lysine + O-Acetyl-ADP-ribose + H+ (R10634, EC 2.3.1.286). Catalysed by NAD-dependent protein deacetylase/lipoamidase: RAS12_01060.
NAD+ <=> NADP+. NADPH + NAD+ + H+ <=> NADP+ + NADH + H+ (R13176, EC 7.1.1.1). Catalysed by proton-translocating NAD(P)+ transhydrogenase subunit alpha: RAS12_13630, RAS12_13635; proton-translocating NAD(P)+ transhydrogenase subunit beta: RAS12_13640.
dGDP <=> dGTP. dGTP + Pyruvate <=> dGDP + Phosphoenolpyruvate (R01858, EC 2.7.1.40). Catalysed by pyruvate kinase: pyk.
dGDP <=> dGMP. ATP + dGMP <=> ADP + dGDP (R02090, EC 2.7.4.8). Catalysed by guanylate kinase: gmk.
dCDP <=> dCMP. ATP + dCMP <=> ADP + dCDP (R01665, EC 2.7.4.25). Catalysed by CMP/dCMP kinase: cmk.
Links Enzyme N6-(lipoyl)lysine + 4-Methyl-2-oxopentanoate and [Dihydrolipoyllysine-residue (2-methylpropanoyl)transferase] S-(3-methylbutanoyl)dihydrolipoyllysine. 4-Methyl-2-oxopentanoate + Enzyme N6-(lipoyl)lysine <=> [Dihydrolipoyllysine-residue (2-methylpropanoyl)transferase] S-(3-methylbutanoyl)dihydrolipoyllysine + CO2 (R01702, EC 1.2.4.4). Catalysed by 2-oxoisovalerate dehydrogenase E1 component subunit alpha: RAS12_10125; 2-oxoisovalerate dehydrogenase E1 component subunit beta: RAS12_10120; 2-oxoisovalerate dehydrogenase E1 component: RAS12_24720, RAS12_25100.
L-Alanine <=> L-Aspartate. L-Aspartate <=> L-Alanine + CO2 (R00397, EC 4.1.1.12). Catalysed by aspartate 4-decarboxylase: RAS12_08960, RAS12_14455.
L-Alanine <=> D-Alanine (R00401, EC 5.1.1.1). Catalysed by alanine racemase: alr (RAS12_02560).
Formate <=> CO2. Formate + NAD+ <=> H+ + CO2 + NADH (R00519, EC 1.17.1.9). Catalysed by formate dehydrogenase major subunit: fdnG (RAS12_23705), fdhF (RAS12_28485); formate dehydrogenase iron-sulfur subunit: fdxH (RAS12_23710), RAS12_28490; formate dehydrogenase subunit delta: RAS12_28475; formate dehydrogenase subunit gamma: RAS12_23715, RAS12_28495.
4-Guanidinobutanamide <=> 4-Guanidinobutanoate. 4-Guanidinobutanamide + H2O <=> 4-Guanidinobutanoate + Ammonia (R03180, EC 3.5.1.4). Catalysed by amidase: RAS12_03750, RAS12_04585, RAS12_12875, RAS12_29905.
D-Arginine <=> 5-Guanidino-2-oxopentanoate. D-Arginine + 2-Oxo acid <=> 5-Guanidino-2-oxopentanoate + D-Amino acid (R02924, EC 2.6.1.21). Catalysed by D-alanine transaminase: RAS12_22660.
L-Arginine <=> Octopine. Octopine + H2O + Acceptor <=> L-Arginine + Pyruvate + Reduced acceptor (R12707). Catalysed by octopine oxidase subunit A: RAS12_10300, RAS12_21545; octopine oxidase subunit B: RAS12_10310, RAS12_21555.
Indole <=> L-Tryptophan. L-Serine + Indole <=> L-Tryptophan + H2O (R00674, EC 4.2.1.20). Catalysed by tryptophan synthase alpha chain: trpA; tryptophan synthase beta chain: trpB.
Pyridoxal phosphate <=> Pyridoxamine phosphate. Pyridoxamine phosphate + H2O + Oxygen <=> Pyridoxal phosphate + Ammonia + Hydrogen peroxide (R00277, EC 1.4.3.5). Catalysed by pyridoxamine 5'-phosphate oxidase: pdxH.
Pyridoxamine phosphate <=> Pyridoxamine. ATP + Pyridoxamine <=> ADP + Pyridoxamine phosphate (R02493, EC 2.7.1.35). Catalysed by pyridoxine kinase: pdxK.
D-Gluconic acid <=> D-Glucono-1,5-lactone. D-Glucono-1,5-lactone + H2O <=> D-Gluconic acid (R01519, EC 3.1.1.17). Catalysed by gluconolactonase: RAS12_07865.
D-Glucono-1,5-lactone <=> D-Glucose. D-Glucose + Quinone <=> D-Glucono-1,5-lactone + Hydroquinone (R00305, EC 1.1.5.9). Catalysed by glucose dehydrogenase: RAS12_00525.
D-Glucono-1,5-lactone <=> beta-D-Glucose. beta-D-Glucose + NAD+ <=> D-Glucono-1,5-lactone + NADH + H+ (R01520, EC 1.1.1.47). Catalysed by glucose 1-dehydrogenase: RAS12_05505.
D-Glucono-1,5-lactone <=> beta-D-Glucose. beta-D-Glucose + NADP+ <=> D-Glucono-1,5-lactone + NADPH + H+ (R01521, EC 1.1.1.47). Catalysed by glucose 1-dehydrogenase: RAS12_05505.
2-Dehydro-3-deoxy-D-gluconate <=> (4S)-4,6-Dihydroxy-2,5-dioxohexanoate. 2-Dehydro-3-deoxy-D-gluconate + NAD+ <=> (4S)-4,6-Dihydroxy-2,5-dioxohexanoate + NADH + H+ (R01542, EC 1.1.1.127). Catalysed by 2-dehydro-3-deoxy-D-gluconate 5-dehydrogenase: RAS12_24715.
Thiamine <=> 5-(2-Hydroxyethyl)-4-methylthiazole + 4-Amino-5-hydroxymethyl-2-methylpyrimidine. Thiamine + H2O <=> 4-Amino-5-hydroxymethyl-2-methylpyrimidine + 5-(2-Hydroxyethyl)-4-methylthiazole + H+ (R02133, EC 3.5.99.2). Catalysed by thiaminase (transcriptional activator TenA): tenA (RAS12_22995).
4-Amino-5-aminomethyl-2-methylpyrimidine <=> 4-Amino-5-hydroxymethyl-2-methylpyrimidine. 4-Amino-5-aminomethyl-2-methylpyrimidine + H2O <=> 4-Amino-5-hydroxymethyl-2-methylpyrimidine + Ammonia (R09993, EC 3.5.99.2). Catalysed by thiaminase (transcriptional activator TenA): tenA.
dTTP <=> dTMP. dTTP + H2O <=> dTMP + Diphosphate (R11323, EC 3.6.1.-). Catalysed by nucleoside triphosphate pyrophosphatase: RAS12_12690.
Thymidine <=> dTMP. dTMP + H2O <=> Thymidine + Orthophosphate (R01569, EC 3.1.3.5, 3.1.3.89). Catalysed by 5'-nucleotidase: RAS12_25155; 5'/3'-nucleotidase: surE; 5'-nucleotidase: RAS12_30655.
7,8-Diaminononanoate <=> 8-Amino-7-(carboxyamino)nonanoate. 7,8-Diaminononanoate + CO2 <=> 8-Amino-7-(carboxyamino)nonanoate (R12933, EC 6.3.3.3). Catalysed by dethiobiotin synthetase: bioD.
3-Hydroxypimeloyl-CoA <=> 3-Oxopimeloyl-CoA. 3-Hydroxypimeloyl-CoA + NAD+ <=> 3-Oxopimeloyl-CoA + NADH + H+ (R05305, EC 1.1.1.35). Catalysed by 3-hydroxyacyl-CoA dehydrogenase / enoyl-CoA hydratase / 3-hydroxybutyryl-CoA epimerase: RAS12_01175; 3-hydroxyacyl-CoA dehydrogenase: RAS12_01165, RAS12_04710.
3-Oxopimeloyl-CoA <=> Glutaryl-CoA. 3-Oxopimeloyl-CoA + CoA <=> Glutaryl-CoA + Acetyl-CoA (R05586, EC 2.3.1.16). Catalysed by acetyl-CoA acyltransferase: RAS12_01160, RAS12_03430, RAS12_04705, RAS12_24545.
Biotin <=> Biotinyl-5'-AMP. ATP + Biotin <=> Diphosphate + Biotinyl-5'-AMP (R01074, EC 6.3.4.15). Catalysed by BirA family transcriptional regulator, biotin operon repressor / biotin---[acetyl-CoA-carboxylase] ligase: RAS12_22625.
Biotinyl-5'-AMP <=> Holo-[carboxylase]. Biotinyl-5'-AMP + Apo-[carboxylase] <=> AMP + Holo-[carboxylase] (R05145, EC 6.3.4.15). Catalysed by BirA family transcriptional regulator, biotin operon repressor / biotin---[acetyl-CoA-carboxylase] ligase: RAS12_22625.
Urea <=> Urea-1-carboxylate. ATP + Urea + HCO3- <=> ADP + Orthophosphate + Urea-1-carboxylate (R00774, EC 6.3.4.6). Catalysed by urea/guanidine carboxylase: uca (RAS12_28340).
Urea-1-carboxylate <=> CO2. Urea-1-carboxylate + H2O <=> 2 CO2 + 2 Ammonia (R00005, EC 3.5.1.54). Catalysed by allophanate hydrolase: atzF (RAS12_28335).
HCO3- <=> CO2. HCO3- + H+ <=> CO2 + H2O (R10092, EC 4.2.1.1). Catalysed by carbonic anhydrase: RAS12_04190, RAS12_08710, RAS12_24975; carbonic anhydrase: RAS12_06450.
alpha-Maltose 1-phosphate <=> Amylose. alpha-Maltose 1-phosphate + Amylose(n) <=> Orthophosphate + Amylose(n+2) (R09994, EC 2.4.99.16). Catalysed by starch synthase (maltosyl-transferring): RAS12_07495.
Starch <=> Dextrin. Starch <=> Dextrin + Maltose (R02112, EC 3.2.1.1). Catalysed by maltose alpha-D-glucosyltransferase / alpha-amylase: treS (RAS12_07500).
Maltodextrin <=> Maltose. Maltodextrin + H2O <=> Maltose (R11262, EC 3.2.1.1). Catalysed by maltose alpha-D-glucosyltransferase / alpha-amylase: treS.
Maltose <=> alpha,alpha-Trehalose (R01557, EC 5.4.99.16). Catalysed by maltose alpha-D-glucosyltransferase / alpha-amylase: treS.
Maltose <=> D-Glucose. Amylose + n D-Glucose <=> n Maltose (R05196, EC 2.4.1.25). Catalysed by 4-alpha-glucanotransferase: malQ.
4a-Hydroxytetrahydrobiopterin <=> Dihydrobiopterin. 4a-Hydroxytetrahydrobiopterin <=> Dihydrobiopterin + H2O (R04734, EC 4.2.1.96). Catalysed by 4a-hydroxytetrahydrobiopterin dehydratase: RAS12_17775.
Tetrahydrobiopterin <=> 7,8-Dihydrobiopterin. Tetrahydrobiopterin + NADP+ <=> 7,8-Dihydrobiopterin + NADPH + H+ (R11765, EC 1.5.1.3). Catalysed by dihydrofolate reductase: RAS12_26350.
L-Ornithine <=> L-Proline. L-Ornithine <=> L-Proline + Ammonia (R00671, EC 4.3.1.12). Catalysed by ornithine cyclodeaminase: RAS12_20240.
O-Acetyl-L-serine <=> S-Sulfo-L-cysteine. O-Acetyl-L-serine + Thiosulfate <=> S-Sulfo-L-cysteine + Acetate (R03132, EC 2.5.1.144). Catalysed by S-sulfo-L-cysteine synthase (O-acetyl-L-serine-dependent): cysM (RAS12_14500).
(S)-3-Sulfolactate <=> 3-Sulfopyruvate. (S)-3-Sulfolactate + NAD+ <=> 3-Sulfopyruvate + NADH + H+ (R05693, EC 1.1.1.310). Catalysed by (S)-sulfolactate dehydrogenase: RAS12_19640.
(2R)-3-Sulfolactate <=> 3-Sulfopyruvate. (2R)-3-Sulfolactate + NADP+ <=> 3-Sulfopyruvate + NADPH + H+ (R07137, EC 1.1.1.338). Catalysed by (2R)-3-sulfolactate dehydrogenase (NADP+): RAS12_19645.
(2R)-3-Sulfolactate <=> Pyruvate. (2R)-3-Sulfolactate <=> Pyruvate + HSO3- (R07633, EC 4.4.1.24). Catalysed by (2R)-sulfolactate sulfo-lyase subunit alpha: RAS12_19625; (2R)-sulfolactate sulfo-lyase subunit beta: RAS12_19630.
Ectoine <=> 5-Hydroxyectoine. Ectoine + 2-Oxoglutarate + Oxygen <=> 5-Hydroxyectoine + Succinate + CO2 (R08050, EC 1.14.11.55). Catalysed by ectoine hydroxylase: thpD (RAS12_12485).
Galactosylceramide <=> Sulfatide. Sulfatide + H2O <=> Galactosylceramide + Sulfate (R04856, EC 3.1.6.1). Catalysed by arylsulfatase: RAS12_06650.
Reduced FMN <=> FMN. Reduced FMN + NADP+ <=> FMN + NADPH + H+ (R05706, EC 1.5.1.38). Catalysed by FMN reductase: msuE, ssuE.
Reduced FMN <=> Prenylated FMNH2. Dimethylallyl phosphate + Reduced FMN <=> Prenylated FMNH2 + Orthophosphate (R11225, EC 2.5.1.129). Catalysed by flavin prenyltransferase: RAS12_24895.
2-Hydroxyhepta-2,4-dienedioate <=> 2,4-Dihydroxyhept-2-enedioate. 2-Hydroxyhepta-2,4-dienedioate + H2O <=> 2,4-Dihydroxyhept-2-enedioate (R06897, EC 4.2.1.-). Catalysed by 2-oxo-hept-3-ene-1,7-dioate hydratase: hpaH (RAS12_02575), hpaH (RAS12_04005).
2-Oxohept-3-enedioate <=> 2,4-Dihydroxyhept-2-enedioate. 2-Oxohept-3-enedioate + H2O <=> 2,4-Dihydroxyhept-2-enedioate (R04132, EC 4.2.1.-). Catalysed by 2-oxo-hept-3-ene-1,7-dioate hydratase: hpaH.
Methylamine <=> Formaldehyde. Methylamine + H2O + 2 Amicyanin <=> Formaldehyde + Ammonia + 2 Reduced amicyanin + 2 H+ (R00606, EC 1.4.9.1). Catalysed by methylamine dehydrogenase light chain: RAS12_12580, mauA (RAS12_16880); methylamine dehydrogenase heavy chain: RAS12_12595, RAS12_16895.
S-(Hydroxymethyl)glutathione <=> S-Formylglutathione. S-(Hydroxymethyl)glutathione + NAD+ <=> S-Formylglutathione + NADH + H+ (R06983, EC 1.1.1.284). Catalysed by S-(hydroxymethyl)glutathione dehydrogenase / alcohol dehydrogenase: RAS12_20145.
S-Formylglutathione <=> Formate. S-Formylglutathione + H2O <=> Formate + Glutathione (R00527, EC 3.1.2.12). Catalysed by S-formylglutathione hydrolase: fghA (RAS12_20685).
D-Galacturonate <=> D-Galactaro-1,5-lactone. D-Galacturonate + NAD+ <=> D-Galactaro-1,5-lactone + NADH + H+ (R10841, EC 1.1.1.203). Catalysed by uronate dehydrogenase: RAS12_26475.
Molybdoenzyme molybdenum cofactor <=> Guanylyl molybdenum cofactor. Molybdoenzyme molybdenum cofactor + GTP <=> Guanylyl molybdenum cofactor + Diphosphate (R11581, EC 2.7.7.77). Catalysed by molybdenum cofactor guanylyltransferase: mobA (RAS12_28510).
Ureidoacrylate <=> Aminoacrylate. Ureidoacrylate + H2O <=> Aminoacrylate + Carbamate (R09980, EC 3.5.1.110). Catalysed by ureidoacrylate peracid hydrolase: RAS12_18835.
5-Oxoproline <=> L-Glutamate. ATP + 5-Oxoproline + 2 H2O <=> ADP + Orthophosphate + L-Glutamate (R00251, EC 3.5.2.9). Catalysed by 5-oxoprolinase (ATP-hydrolysing): RAS12_05950; 5-oxoprolinase (ATP-hydrolysing) subunit A: RAS12_19585.
Propanoate <=> Propanoyl-CoA. ATP + Propanoate + CoA <=> AMP + Diphosphate + Propanoyl-CoA (R00925, EC 6.2.1.1, 6.2.1.17). Catalysed by acetyl-CoA synthetase: RAS12_10785, acs, RAS12_25870; propionyl-CoA synthetase: RAS12_15195.
Propanoate <=> Propanoyl phosphate. ATP + Propanoate <=> ADP + Propanoyl phosphate (R01353, EC 2.7.2.1). Catalysed by acetate kinase: RAS12_28800.
myo-Inositol 4-phosphate <=> myo-Inositol. myo-Inositol 4-phosphate + H2O <=> myo-Inositol + Orthophosphate (R01186, EC 3.1.3.25). Catalysed by myo-inositol-1(or 4)-monophosphatase: RAS12_00940, RAS12_17955.
Glycerone <=> Glycerol. Glycerol + NAD+ <=> Glycerone + NADH + H+ (R01034, EC 1.1.1.6). Catalysed by glycerol dehydrogenase: RAS12_29720.
N-Carbamoylputrescine <=> Putrescine. N-Carbamoylputrescine + H2O <=> Putrescine + CO2 + Ammonia (R01152, EC 3.5.1.53). Catalysed by N-carbamoylputrescine amidase: RAS12_20095.
4-Aminobutyraldehyde <=> 4-Aminobutanoate. 4-Aminobutyraldehyde + NADP+ + H2O <=> 4-Aminobutanoate + NADPH + H+ (R01986, EC 1.2.1.3). Catalysed by aldehyde dehydrogenase (NAD+): RAS12_10165, RAS12_25985.
4-Aminobutyraldehyde <=> 4-Aminobutanoate. 4-Aminobutyraldehyde + NAD+ + H2O <=> 4-Aminobutanoate + NADH + H+ (R02549, EC 1.2.1.3). Catalysed by aldehyde dehydrogenase (NAD+): RAS12_10165, RAS12_25985.
Putrescine <=> N-Acetylputrescine. Acetyl-CoA + Putrescine <=> CoA + N-Acetylputrescine (R01154, EC 2.3.1.57). Catalysed by diamine N-acetyltransferase: speG (RAS12_10150).
5-Hydroxy-N-formylkynurenine <=> 5-Hydroxykynurenine. 5-Hydroxy-N-formylkynurenine + H2O <=> 5-Hydroxykynurenine + Formate (R04911, EC 3.5.1.9). Catalysed by arylformamidase: kynB.
3,4-Dihydroxymandelaldehyde <=> 3,4-Dihydroxyphenylethyleneglycol. 3,4-Dihydroxyphenylethyleneglycol + NAD+ <=> 3,4-Dihydroxymandelaldehyde + NADH + H+ (R04880, EC 1.1.1.1). Catalysed by S-(hydroxymethyl)glutathione dehydrogenase / alcohol dehydrogenase: RAS12_20145; alcohol dehydrogenase, propanol-preferring: RAS12_06320, adhP.
Creatinine <=> N-Methylhydantoin. Creatinine + H2O <=> N-Methylhydantoin + Ammonia (R02922, EC 3.5.4.21). Catalysed by cytosine/creatinine deaminase: RAS12_21530.
N-Methylhydantoin <=> N-Carbamoylsarcosine. ATP + N-Methylhydantoin + 2 H2O <=> ADP + Orthophosphate + N-Carbamoylsarcosine (R03187, EC 3.5.2.14). Catalysed by N-methylhydantoinase A: RAS12_01340, RAS12_21590; N-methylhydantoinase B: RAS12_01345, RAS12_21585.
L-Glutamate 5-semialdehyde <=> L-Glutamate. L-Glutamate 5-semialdehyde + NAD+ + H2O <=> L-Glutamate + NADH + H+ (R00245, EC 1.2.1.88). Catalysed by 1-pyrroline-5-carboxylate dehydrogenase: RAS12_24540; RHH-type transcriptional regulator, proline utilization regulon repressor / proline dehydrogenase / delta 1-pyrroline-5-carboxylate dehydrogenase: putA.
sn-Glycerol 3-phosphate <=> Glycerone phosphate. sn-Glycerol 3-phosphate + NAD+ <=> Glycerone phosphate + NADH + H+ (R00842, EC 1.1.1.94). Catalysed by glycerol-3-phosphate dehydrogenase (NAD(P)+): RAS12_23555.
sn-Glycerol 3-phosphate <=> Glycerone phosphate. sn-Glycerol 3-phosphate + NADP+ <=> Glycerone phosphate + NADPH + H+ (R00844, EC 1.1.1.94). Catalysed by glycerol-3-phosphate dehydrogenase (NAD(P)+): RAS12_23555.
sn-Glycerol 3-phosphate <=> Glycerol. ATP + Glycerol <=> ADP + sn-Glycerol 3-phosphate (R00847, EC 2.7.1.30). Catalysed by glycerol kinase: RAS12_03140, glpK (RAS12_19370).
sn-Glycerol 3-phosphate <=> Glycerone phosphate. sn-Glycerol 3-phosphate + FAD <=> Glycerone phosphate + FADH2 (R00848, EC 1.1.5.3). Catalysed by glycerol-3-phosphate dehydrogenase: RAS12_03145, RAS12_04500, RAS12_05445.
sn-Glycerol 3-phosphate <=> 1-Acyl-sn-glycerol 3-phosphate. Acyl phosphate + sn-Glycerol 3-phosphate <=> 1-Acyl-sn-glycerol 3-phosphate + Orthophosphate (R12241, EC 2.3.1.275). Catalysed by acyl phosphate:glycerol-3-phosphate acyltransferase: plsY (RAS12_05690).
Acylglycerone phosphate <=> O-Alkylglycerone phosphate. Acylglycerone phosphate + Long-chain alcohol <=> O-Alkylglycerone phosphate + Long-chain acid anion (R04311, EC 2.5.1.26). Catalysed by alkyldihydroxyacetonephosphate synthase: RAS12_03150.
1,2-Diacyl-sn-glycerol <=> Phosphatidate. ATP + 1,2-Diacyl-sn-glycerol <=> ADP + Phosphatidate (R02240, EC 2.7.1.107). Catalysed by diacylglycerol kinase (ATP): RAS12_26695.
3-(Methylthio)propanoate <=> 1,2-Dihydroxy-5-(methylthio)pent-1-en-3-one. 1,2-Dihydroxy-5-(methylthio)pent-1-en-3-one + Oxygen <=> 3-(Methylthio)propanoate + Formate + CO (R07363, EC 1.13.11.53). Catalysed by 1,2-dihydroxy-3-keto-5-methylthiopentene dioxygenase: RAS12_24910.
1-Aminocyclopropane-1-carboxylate <=> 2-Oxobutanoate. 1-Aminocyclopropane-1-carboxylate + H2O <=> 2-Oxobutanoate + Ammonia (R00997, EC 3.5.99.7). Catalysed by 1-aminocyclopropane-1-carboxylate deaminase: RAS12_14890.
Pectate <=> 4-(4-Deoxy-alpha-D-gluc-4-enuronosyl)-D-galacturonate. Pectate <=> 4-(4-Deoxy-alpha-D-gluc-4-enuronosyl)-D-galacturonate + Pectate (R02361, EC 4.2.2.2). Catalysed by pectate lyase: RAS12_20400.
CDP-diacylglycerol <=> Phosphatidylglycerophosphate. CDP-diacylglycerol + sn-Glycerol 3-phosphate <=> CMP + Phosphatidylglycerophosphate (R01801, EC 2.7.8.5). Catalysed by CDP-diacylglycerol---glycerol-3-phosphate 3-phosphatidyltransferase: pgsA (RAS12_01820).
Cardiolipin <=> Phosphatidylglycerol. 2 Phosphatidylglycerol <=> Cardiolipin + Glycerol (R07390, EC 2.7.8.-). Catalysed by cardiolipin synthase A/B: RAS12_00455, clsB (RAS12_07460), RAS12_13175, clsB (RAS12_22500).
Cardiolipin <=> Phosphatidylglycerol. Phosphatidylglycerol + Phosphatidylethanolamine <=> Cardiolipin + Ethanolamine (R11062, EC 2.7.8.-). Catalysed by cardiolipin synthase C: family.
D-Glucose 6-phosphate <=> D-Fructose 6-phosphate (R00771, EC 5.3.1.9). Catalysed by glucose-6-phosphate isomerase: pgi.
D-Ornithine <=> 5-Amino-2-oxopentanoic acid. D-Ornithine + 2-Oxo acid <=> 5-Amino-2-oxopentanoic acid + D-Amino acid (R02459, EC 2.6.1.21). Catalysed by D-alanine transaminase: RAS12_22660.
Glutathione <=> Cys-Gly. Glutathione + H2O <=> Cys-Gly + L-Glutamate (R00494, EC 3.4.19.13). Catalysed by gamma-glutamyltranspeptidase / glutathione hydrolase: ggt (RAS12_00385), ggt (RAS12_09945), RAS12_15760, ggt (RAS12_17470), RAS12_28925.
Cys-Gly <=> Glycine + L-Cysteine. Cys-Gly + H2O <=> L-Cysteine + Glycine (R00899, EC 3.4.11.1, 3.4.11.2). Catalysed by leucyl aminopeptidase: RAS12_15235; aminopeptidase N: pepN (RAS12_13705).
Glutathione <=> (5-L-Glutamyl)-L-amino acid. Glutathione + L-Amino acid <=> Cys-Gly + (5-L-Glutamyl)-L-amino acid (R01262, EC 2.3.2.2). Catalysed by gamma-glutamyltranspeptidase / glutathione hydrolase: ggt, RAS12_15760, RAS12_28925.
Glutathione <=> R-S-Glutathione. RX + Glutathione <=> Halide + R-S-Glutathione (R03522, EC 2.5.1.18). Catalysed by glutathione S-transferase: RAS12_00125, RAS12_03955, RAS12_04750, gstA (RAS12_04985), RAS12_06285, RAS12_10995, RAS12_22360, RAS12_25650, RAS12_27570, yfcF (RAS12_28815), RAS12_28845.
R-S-Glutathione <=> R-S-Cysteinylglycine. R-S-Glutathione + H2O <=> R-S-Cysteinylglycine + L-Glutamate (R03916, EC 2.3.2.2). Catalysed by gamma-glutamyltranspeptidase / glutathione hydrolase: ggt, RAS12_15760, RAS12_28925.
R-S-Cysteinylglycine <=> S-Substituted L-cysteine. R-S-Cysteinylglycine + H2O <=> S-Substituted L-cysteine + Glycine (R04951, EC 3.4.11.1, 3.4.11.2). Catalysed by leucyl aminopeptidase: RAS12_15235; aminopeptidase N: pepN.
Glutathione disulfide <=> Glutathione. 2 Glutathione + NADP+ <=> Glutathione disulfide + NADPH + H+ (R00115, EC 1.8.1.7). Catalysed by glutathione reductase (NADPH): gorA (RAS12_10890).
Glutathione <=> 5-Oxoproline + Cys-Gly. Glutathione <=> Cys-Gly + 5-Oxoproline (R11861, EC 4.3.2.7). Catalysed by glutathione-specific gamma-glutamylcyclotransferase: RAS12_17425, RAS12_17995.
Glutathione disulfide <=> Glutathione. Hydrogen peroxide + 2 Glutathione <=> Glutathione disulfide + 2 H2O (R00274, EC 1.11.1.9). Catalysed by glutathione peroxidase: RAS12_09130.
Glutathione disulfide <=> Glutathione. 2 Glutathione + ROOH <=> Glutathione disulfide + H2O + ROH (R12578, EC 1.11.1.27). Catalysed by glutathione-dependent peroxiredoxin: RAS12_05775; glutaredoxin/glutathione-dependent peroxiredoxin: RAS12_28555.
Tetrathionate <=> Thiosulfate. Tetrathionate + 2 e- <=> 2 Thiosulfate (R10150). Catalysed by tetrathionate reductase subunit B: RAS12_10610; tetrathionate reductase subunit C: nrfD (RAS12_10605).
L-Fuculose 1-phosphate <=> Glycerone phosphate. L-Fuculose 1-phosphate <=> Glycerone phosphate + (S)-Lactaldehyde (R02262, EC 4.1.2.17). Catalysed by L-fuculose-phosphate aldolase: RAS12_00130.
Nitroalkane <=> Nitrite. Ethylnitronate + Oxygen + Reduced FMN <=> Acetaldehyde + Nitrite + FMN + H2O (R00025, EC 1.13.12.16). Catalysed by nitronate monooxygenase: RAS12_08835, RAS12_17610, RAS12_19780, RAS12_20735.
Peptide <=> L-Proline. Peptide + H2O <=> L-Proline + Peptide (R00135, EC 3.4.11.5). Catalysed by proline iminopeptidase: pip (RAS12_25690).
(R)-Malate <=> Pyruvate. (R)-Malate + NAD+ <=> Pyruvate + CO2 + NADH + H+ (R00215, EC 1.1.1.83). Catalysed by tartrate dehydrogenase/decarboxylase / D-malate dehydrogenase: RAS12_12650.
4-Hydroxy-2-oxoglutarate <=> Glyoxylate. 4-Hydroxy-2-oxoglutarate <=> Pyruvate + Glyoxylate (R00470, EC 4.1.3.42). Catalysed by 2-dehydro-3-deoxyphosphogluconate aldolase / (4S)-4-hydroxy-2-oxoglutarate aldolase: RAS12_17355.
L-Asparagine <=> L-Aspartate. L-Asparagine + H2O <=> L-Aspartate + Ammonia (R00485, EC 3.5.1.1). Catalysed by L-asparaginase: RAS12_21890; L-asparaginase / beta-aspartyl-peptidase: RAS12_15120.
Formamide <=> Ammonia. Formamide + H2O <=> Formate + Ammonia (R00524, EC 3.5.1.49). Catalysed by formamidase: RAS12_02285.

This pathway is Metabolic pathways - Achromobacter seleniivolatilans.
KEGG pathway asel01100
